BP (cumbof/muODE): adenosine ribonucleotides de novo biosynthesis
Organism: an organism or community that the file does not name
5 reactions and 3 genes.

1. ATP:AMP phosphotransferase (rxn00097_c0), EC 2.7.4.3
   H+ + ATP + AMP ⇌ 2 ADP  (cytosol)
   Genes: ABXX02000001_1_265
   KEGG R00127; MetaNetX MNXR95450

2. IMP:L-aspartate ligase (GDP-forming) (rxn00838_c0), EC 6.3.4.4
   GTP + L-Aspartate + IMP → 2 H+ + Phosphate + GDP + Adenylosuccinate  (cytosol)
   Genes: ABXX02000004_1_79
   KEGG R01135; MetaNetX MNXR95495

3. N6-(1,2-dicarboxyethyl)AMP AMP-lyase (fumarate-forming) (rxn00800_c0), EC 4.3.2.2
   Adenylosuccinate ⇌ AMP + Fumarate  (cytosol)
   Genes: ABXX02000001_1_11
   KEGG R01083; MetaNetX MNXR95493

4. 1-(5'-Phosphoribosyl)-5-amino-4-(N-succinocarboxamide)-imidazole AMP-lyase (rxn03136_c0), EC 4.3.2.2
   SAICAR ⇌ H+ + Fumarate + AICAR  (cytosol)
   Genes: ABXX02000001_1_11
   MetaNetX MNXR95494

5. ATP:dAMP phosphotransferase (rxn01127_c0), EC 2.7.4.3
   H+ + ATP + dAMP ⇌ ADP + dADP  (cytosol)
   Genes: ABXX02000001_1_265
   KEGG R01547; MetaNetX MNXR96117

Genes: ABXX02000001_1_265, ABXX02000001_1_11, ABXX02000004_1_79